Alcanivorax-pacificus (paromita98/RECONSTRUCTION-OF-GENOME-SCALE-METABOLIC-MODEL): 2,4,6-trichlorophenol degradation
Organism: Isoalcanivorax pacificus
3 reactions.

- H+ + NADH + Maleylacetate → NAD + 3-Oxoadipate in the cytosol. 3-oxoadipate:NAD+ oxidoreductase (EC 1.3.1.32), no gene assigned. KEGG R02988; MetaNetX MNXR107871.
- H+ + NADPH + Maleylacetate → NADP + 3-Oxoadipate in the cytosol. 3-oxoadipate:NADP+ oxidoreductase (EC 1.3.1.32), no gene assigned. KEGG R02989; MetaNetX MNXR107872.
- H+ + NADH + 5-Methylmaleylacetate → NAD + 2-Methyl-3-oxoadipate in the cytosol. maleylacetate reductase (EC 1.3.1.32), no gene assigned.